AGORA2 Salmonella enterica subsp enterica serovar Enteritidis str 50 3079: Terpenoid backbone biosynthesis
Organism: Salmonella enterica subsp enterica serovar Enteritidis str 50 3079
15 reactions and 9 genes.

reaction | equation | compartment | EC | gene rule | PMID
1-deoxy-D-xylulose 5-phosphate synthase | Glyceraldehyde 3-phosphate + H+ + Pyruvate → CO2 + 1-deoxy-D-xylulose 5-phosphate | cytosol | 4.1.3.37 | 1090945.3.3605.peg | -
1-deoxy-D-xylulose reductoisomerase, reversible | 1-deoxy-D-xylulose 5-phosphate + H+ + NADPH ⇌ 2-C-methyl-D-erythritol 4-phosphate + NADP+ | cytosol | 1.1.1.267 | SEEE3079_RS27065 | -
2-C-methyl-D-erythritol 4-phosphate cytidylyltransferase | 2-C-methyl-D-erythritol 4-phosphate + CTP + H+ → 4-(cytidine 5-diphospho)-2-C-methyl-D-erythritol + Diphosphate | cytosol | 2.7.7.60 | SEEE3079_RS30690 | -
4-(cytidine 5-diphospho)-2-C-methyl-D-erythritol kinase | 4-(cytidine 5-diphospho)-2-C-methyl-D-erythritol + ATP → 2-phospho-4-(cytidine 5-diphospho)-2-C-methyl-D-erythritol + ADP + H+ | cytosol | 2.7.1.148 | SEEE3079_RS45810 | -
2-C-methyl-D-erythritol 2,4-cyclodiphosphate synthase | 2-phospho-4-(cytidine 5-diphospho)-2-C-methyl-D-erythritol → 2-C-methyl-D-erythritol 2,4-cyclodiphosphate + CMP | cytosol | 4.6.1.12 | SEEE3079_RS30685 | -
2C-methyl-D-erythritol 2,4 cyclodiphosphate dehydratase | 2-C-methyl-D-erythritol 2,4-cyclodiphosphate + NADH → 1-hydroxy-2-methyl-2-(E)-butenyl 4-diphosphate + H2O + NAD+ | cytosol | 1.17.7.1 | SEEE3079_RS43045 | -
1-hydroxy-2-methyl-2-(E)-butenyl 4-diphosphate reductase (dmpp) | 1-hydroxy-2-methyl-2-(E)-butenyl 4-diphosphate + H+ + NADH → Dimethylallyl diphosphate + H2O + NAD+ | cytosol | 1.17.1.2 | SEEE3079_RS25000 | -
4-hydroxy-3-methylbut-2-enyl diphosphate reductase (NADP), reversible | 1-hydroxy-2-methyl-2-(E)-butenyl 4-diphosphate + H+ + NADPH ⇌ Dimethylallyl diphosphate + H2O + NADP+ | cytosol | 1.17.1.2 | SEEE3079_RS25000 | -
1-hydroxy-2-methyl-2-(E)-butenyl 4-diphosphate reductase (ipdp) | 1-hydroxy-2-methyl-2-(E)-butenyl 4-diphosphate + H+ + NADH → H2O + Isopentenyl diphosphate + NAD+ | cytosol | 1.17.1.2 | SEEE3079_RS25000 | -
geranylgeranyltranstransferase | 2-trans,6-trans,10-trans-geranylgeranyl diphosphate(3-) + Isopentenyl diphosphate → all-trans-Pentaprenyl diphosphate + Diphosphate | cytosol | 2.5.1.81 | SEEE3079_RS26270 | -
trans-pentaprenyltranstransferase | Isopentenyl diphosphate + all-trans-Pentaprenyl diphosphate → all-trans-Hexaprenyl diphosphate + Diphosphate | cytosol | 2.5.1.90 | SEEE3079_RS26270 | -
trans-hexaprenyltranstransferase | all-trans-Hexaprenyl diphosphate + Isopentenyl diphosphate → all-trans-Heptaprenyl diphosphate + Diphosphate | cytosol | 2.5.1.30 | SEEE3079_RS26270 | -
all-trans-Heptaprenyltransferase | all-trans-Heptaprenyl diphosphate + Isopentenyl diphosphate → all-trans-Octaprenyl diphosphate + Diphosphate | cytosol | 2.5.1.90 | SEEE3079_RS26270 | -
isopentenyl-diphosphateNAD(P)+ oxidoreductase | 1-hydroxy-2-methyl-2-(E)-butenyl 4-diphosphate + H+ + NADPH → H2O + Isopentenyl diphosphate + NADP+ | cytosol | 1.17.1.2 | SEEE3079_RS25000 | -
solanesyl-diphosphate:4-hydroxybenzoate nonaprenyltransferase | 4-hydroxybenzoate + all-trans-Nonaprenyl diphosphate; solanesyl diphosphate ⇌ Nonaprenyl-4-hydroxybenzoate + Diphosphate | cytosol | - | SEEE3079_RS38905 | -

Genes: SEEE3079_RS45810, SEEE3079_RS25000, SEEE3079_RS27065, 1090945.3.3605.peg, SEEE3079_RS26270, SEEE3079_RS43045, SEEE3079_RS30685, SEEE3079_RS30690, SEEE3079_RS38905